L-glutamate degradation XI (reductive Stickland reaction) in an organism or community that the file does not name
Subsystem of F_prausnitzii_A2165 (cumbof/muODE), a genome-scale metabolic model of an organism or community that the file does not name. It holds 4 reactions and 7 genes.

1. L-Glutamate:NAD+ oxidoreductase (deaminating), EC 1.4.1.3
   H2O + L-Glutamate + NAD ⇌ H+ + 2-Oxoglutarate + NH3 + NADH  (cytosol)
   Genes: CP022479_1_531
   KEGG R00243; MetaNetX MNXR100085

2. Glutaconyl-1-CoA carboxy-lyase, EC 1.3.8.6
   Glutaconyl-1-CoA → CO2 + Crotonyl-CoA  (cytosol)
   Genes: CP022479_1_2889 or CP022479_1_692 or CP022479_1_352
   KEGG R03028; MetaNetX MNXR107899

3. Butyryl-CoA dehydrogenase (Etf complex), EC 1.3.1.109
   2 NADH + Crotonyl-CoA + 2 Oxidizedferredoxin → 2 NAD + Butyryl-CoA + 2 Reducedferredoxin  (cytosol)
   Genes: CP022479_1_350 or CP022479_1_351

4. Butanoyl-CoA:acetate CoA-transferase, EC 2.8.3.8
   Acetate + Butyryl-CoA ⇌ Acetyl-CoA + Butyrate  (cytosol)
   Genes: CP022479_1_357
   KEGG R01179; MetaNetX MNXR106854

Genes: CP022479_1_531, CP022479_1_357, CP022479_1_2889, CP022479_1_692, CP022479_1_352, CP022479_1_350, CP022479_1_351